One subsystem of SRR9205698.asm1 (Gibbons-Lab/2021_microbiome_course_data), a genome-scale metabolic model of an organism or community that the file does not name: 4 reactions and 4 genes.
The model file names no subsystems; reactions are grouped by the subsystem or pathway that their identifiers have in BiGG, VMH, KEGG or MetaCyc, so a group may be only a fragment of its pathway.

reaction | equation | compartment | EC | gene rule | PMID
CYTBD2 | 2 H+ [cytosol] + Menaquinol 8 [cytosol] + 0.5 O2 [cytosol] → H2O [cytosol] + 2 H+ [extracellular space] + Menaquinone 8 [cytosol] | several | - | k141_1_145 and k141_33_69 | -
Nitronate Monooxygenase | Ethanolamine + Reduced FMN + O2 → Acetaldehyde + FMN C17H19N4O9P + Nitrite + 6 H+ | cytosol | - | k141_19_20 | -
CMCBTFL | Carboxymycobactin T (R=8 carbon, final carbon is carboxyl group) [cytosol] + Iron (Fe3+) [extracellular space] → Iron(III) chelated carboxymycobactin T (R=8 carbon, final carbon is carboxyl group) [cytosol] | several | - | k141_42_35 | -
CMCBTFU | Iron(III) chelated carboxymycobactin T (R=8 carbon, final carbon is carboxyl group) → Carboxymycobactin T (R=8 carbon, final carbon is carboxyl group) + Iron (Fe3+) + H+ | cytosol | - | k141_42_35 | -

Genes: k141_42_35, k141_1_145, k141_33_69, k141_19_20

Subsystem: Redox Metabolism